R_gnavus (DriesClose/Validation-PaRMMoSaHN): folate transformations II
Organism: an organism or community that the file does not name
16 reactions and 7 genes.

1. 5-Methyltetrahydrofolate:L-homocysteine S-methyltransferase (rxn00693_c0), EC 2.1.1.13
   Homocysteine + 5-Methyltetrahydrofolate => L-Methionine + Tetrahydrofolate  (cytosol)
   Genes: BPNJPA_06765

2. 5,6,7,8-Tetrahydrofolate:NAD+ oxidoreductase (rxn00684_c0), EC 1.5.1.3, 1.5.1.4
   NAD + Tetrahydrofolate <=> H+ + NADH + Dihydrofolate  (cytosol)
   Genes: BPNJPA_03060 or BPNJPA_06420

3. 5,6,7,8-Tetrahydrofolate:NADP+ oxidoreductase (rxn00686_c0), EC 1.5.1.3, 1.5.1.4
   NADP + Tetrahydrofolate <=> H+ + NADPH + Dihydrofolate  (cytosol)
   Genes: BPNJPA_03060 or BPNJPA_06420

4. Dihydrofolate:NAD+ oxidoreductase (rxn01601_c0), EC 1.5.1.3, 1.5.1.4
   NAD + Dihydrofolate <=> H+ + NADH + Folate  (cytosol)
   Genes: BPNJPA_03060 or BPNJPA_06420

5. Dihydrofolate:NADP+ oxidoreductase (rxn01602_c0), EC 1.5.1.3, 1.5.1.4
   H+ + NADPH + Folate => NADP + Dihydrofolate  (cytosol)
   Genes: BPNJPA_03060 or BPNJPA_06420

6. 5,6,7,8-tetrahydrofolate:NADP+ oxidoreductase (rxn12649_c0), EC 1.5.1.3, 1.5.1.4
   2 H+ + 2 NADPH + Folate => 2 NADP + Tetrahydrofolate  (cytosol)
   Genes: BPNJPA_03060 or BPNJPA_06420

7. Formate:tetrahydrofolate ligase (ADP-forming) (rxn00690_c0), EC 6.3.4.3
   ATP + Formate + Tetrahydrofolate => Phosphate + ADP + 10-Formyltetrahydrofolate  (cytosol)
   Genes: BPNJPA_09030

8. 5,10-Methenyltetrahydrofolate 5-hydrolase(decyclizing) (rxn01211_c0), EC 3.5.4.9
   H2O + 5-10-Methenyltetrahydrofolate <=> H+ + 10-Formyltetrahydrofolate  (cytosol)
   Genes: BPNJPA_09025

9. 5,10-Methylenetetrahydrofolate:glycine hydroxymethyltransferase (rxn00692_c0), EC 2.1.2.1
   H2O + Glycine + 5-10-Methylenetetrahydrofolate <=> L-Serine + Tetrahydrofolate  (cytosol)
   Genes: BPNJPA_09580

10. 5,10-methylenetetrahydromethanopterin:glycine hydroxymethyltransferase (rxn15964_c0), EC 2.1.2.1
   L-Serine + H4MPT => H2O + Glycine + 5,10-Methylenetetrahydromethanopterin  (cytosol)
   Genes: BPNJPA_09580 Closed in the default model.

11. TMDSf (rxn11007_c0), EC 2.1.1.45
   5-10-Methylenetetrahydrofolate + dUMP + FMNH2 <=> H+ + FMN + Tetrahydrofolate + dTMP  (cytosol)
   Genes: BPNJPA_04730

12. 5,6,7,8-Tetrahydrofolate:NAD+ oxidoreductase (rxn14120_c0), EC 1.5.1.3, 1.5.1.4
   2 H+ + 2 NADH + Folate => 2 NAD + Tetrahydrofolate  (cytosol)
   Genes: BPNJPA_03060 or BPNJPA_06420

13. 5,10-methylenetetrahydrofolate:NADP+ oxidoreductase (rxn00907_c0), EC 1.5.1.5
   NADP + 5-10-Methylenetetrahydrofolate <=> NADPH + 5-10-Methenyltetrahydrofolate  (cytosol)
   Genes: BPNJPA_09025

14. 5,10-Methylenetetrahydrofolate:dUMP C-methyltransferase (rxn01520_c0), EC 2.1.1.45
   5-10-Methylenetetrahydrofolate + dUMP => Dihydrofolate + dTMP  (cytosol)
   Genes: BPNJPA_04730

15. 5-Formyltetrahydrofolate cyclo-ligase (ADP-forming) (rxn01653_c0), EC 6.3.3.2
   ATP + 5-Formyltetrahydrofolate => Phosphate + ADP + 5-10-Methenyltetrahydrofolate  (cytosol)

16. 5-methyltetrahydropteroyltri-L-glutamate:L-selenohomocysteine Se-methyltransferase (rxn16206_c0), EC 2.1.1.13
   5-Methyltetrahydropteroyltri-L-glutamate + Selenohomocysteine <=> Tetrahydropteroyltri-L-glutamate + Selenomethionine  (cytosol)
   Genes: BPNJPA_06765